Nucleotide metabolism - Salinispira pacifica
KEGG pathway slr01232
Organism: Salinispira pacifica (Prokaryotes > Bacteria > Spirochaetota > Salinispira)
Derived from the reference map by orthology, which does not show that the pathway is active here.
Class: Pathway map

## Deoxyribonucleotide biosynthesis, ADP/GDP/CDP/UDP => dATP/dGTP/dCTP/dUTP (module M00053, complete in this genome)
(1) ADP => dADP. dADP + Thioredoxin disulfide + H2O <=> Thioredoxin + ADP (R02017, EC 1.17.4.1). Catalysed by ribonucleoside-diphosphate reductase alpha chain: L21SP2_3317; ribonucleoside-diphosphate reductase beta chain: L21SP2_3318.
(2) dADP <=> dATP. ATP + dADP <=> ADP + dATP (R01137, EC 2.7.4.6). Catalysed by nucleoside-diphosphate kinase: L21SP2_0302.
(3) New starting compound: GDP => dGDP. dGDP + Thioredoxin disulfide + H2O <=> GDP + Thioredoxin (R02019, EC 1.17.4.1). Catalysed by ribonucleoside-diphosphate reductase alpha chain: L21SP2_3317; ribonucleoside-diphosphate reductase beta chain: L21SP2_3318.
(4) dGDP <=> dGTP. ATP + dGDP <=> ADP + dGTP (R01857, EC 2.7.4.6). Catalysed by nucleoside-diphosphate kinase: L21SP2_0302.
(5) New starting compound: CDP => dCDP. dCDP + Thioredoxin disulfide + H2O <=> Thioredoxin + CDP (R02024, EC 1.17.4.1). Catalysed by ribonucleoside-diphosphate reductase alpha chain: L21SP2_3317; ribonucleoside-diphosphate reductase beta chain: L21SP2_3318.
(6) dCDP <=> dCTP. ATP + dCDP <=> ADP + dCTP (R02326, EC 2.7.4.6). Catalysed by nucleoside-diphosphate kinase: L21SP2_0302.
(7) New starting compound: UDP <=> dUDP. dUDP + Thioredoxin disulfide + H2O <=> Thioredoxin + UDP (R02018, EC 1.17.4.1). Catalysed by ribonucleoside-diphosphate reductase alpha chain: L21SP2_3317; ribonucleoside-diphosphate reductase beta chain: L21SP2_3318.
(8) dUDP <=> dUTP. ATP + dUDP <=> ADP + dUTP (R02331, EC 2.7.4.6). Catalysed by nucleoside-diphosphate kinase: L21SP2_0302.

## Pyrimidine deoxyribonucleotide biosynthesis, UDP => dTTP (module M00938, complete in this genome)
(1) UDP <=> dUDP. Reaction R02018 (L21SP2_3317, L21SP2_3318), as in step 7 of module M00053.
(2) dUDP <=> dUTP. Reaction R02331 (L21SP2_0302), as in step 8 of module M00053.
(3) dUTP => dUMP. dUTP + H2O <=> dUMP + Diphosphate (R02100, EC 3.6.1.23). Catalysed by dUTP diphosphatase: L21SP2_1808.
(4) dUMP => dTMP. 5,10-Methylenetetrahydrofolate + dUMP + NADPH + H+ <=> Tetrahydrofolate + dTMP + NADP+ (R06613, EC 2.1.1.148). Catalysed by thymidylate synthase (FAD): L21SP2_3476.
(5) dTMP => dTDP. ATP + dTMP <=> ADP + dTDP (R02094, EC 2.7.4.9). Catalysed by dTMP kinase: L21SP2_1824.
(6) dTDP <=> dTTP. ATP + dTDP <=> ADP + dTTP (R02093, EC 2.7.4.6). Catalysed by nucleoside-diphosphate kinase: L21SP2_0302.

## Pyrimidine ribonucleotide biosynthesis, UMP => UDP/UTP,CDP/CTP (module M00052, complete in this genome)
(1) UMP <=> UDP. ATP + UMP <=> ADP + UDP (R00158, EC 2.7.4.22). Catalysed by uridylate kinase: L21SP2_0169.
(2) UDP <=> UTP. ATP + UDP <=> ADP + UTP (R00156, EC 2.7.4.6). Catalysed by nucleoside-diphosphate kinase: L21SP2_0302.
(3) UTP => CTP. ATP + UTP + Ammonia <=> ADP + Orthophosphate + CTP (R00571, EC 6.3.4.2). Catalysed by CTP synthase: L21SP2_3301. Alternatively: ATP + UTP + L-Glutamine + H2O <=> ADP + Orthophosphate + CTP + L-Glutamate (R00573, EC 6.3.4.2). Catalysed by CTP synthase: L21SP2_3301.
(4) CTP <=> CDP. ATP + CDP <=> ADP + CTP (R00570, EC 2.7.4.6). Catalysed by nucleoside-diphosphate kinase: L21SP2_0302.

## Adenine ribonucleotide biosynthesis, IMP => ADP,ATP (module M00049, complete in this genome)
(1) IMP => N6-(1,2-Dicarboxyethyl)-AMP. GTP + IMP + L-Aspartate <=> GDP + Orthophosphate + N6-(1,2-Dicarboxyethyl)-AMP (R01135, EC 6.3.4.4). Catalysed by adenylosuccinate synthase: L21SP2_1843.
(2) N6-(1,2-Dicarboxyethyl)-AMP => AMP. N6-(1,2-Dicarboxyethyl)-AMP <=> Fumarate + AMP (R01083, EC 4.3.2.2). Catalysed by adenylosuccinate lyase: L21SP2_1846.
(3) AMP <=> ADP. ATP + AMP <=> 2 ADP (R00127, EC 2.7.4.3). Catalysed by adenylate kinase: L21SP2_1137.
(4) ADP <=> ATP. ATP + NDP <=> ADP + Nucleoside triphosphate (R00331, EC 2.7.4.6). Catalysed by nucleoside-diphosphate kinase: L21SP2_0302.

## Guanine ribonucleotide biosynthesis, IMP => GDP,GTP (module M00050, partly present)
(1) IMP => Xanthosine 5'-phosphate. IMP + NAD+ + H2O <=> Xanthosine 5'-phosphate + NADH + H+ (R01130, EC 1.1.1.205). Catalysed by IMP dehydrogenase: L21SP2_1844.
(2) Xanthosine 5'-phosphate => GMP. ATP + Xanthosine 5'-phosphate + Ammonia <=> AMP + Diphosphate + GMP (R01230, EC 6.3.5.2). Catalysed by GMP synthase (glutamine-hydrolysing): L21SP2_1842, L21SP2_3414. Alternatively: ATP + Xanthosine 5'-phosphate + L-Glutamine + H2O <=> AMP + Diphosphate + GMP + L-Glutamate (R01231, EC 6.3.5.2). Catalysed by GMP synthase (glutamine-hydrolysing): L21SP2_1842, L21SP2_3414.
(3) GMP <=> GDP. Reaction R00332. No gene is listed for this step.
(4) GDP <=> GTP. ATP + GDP <=> ADP + GTP (R00330, EC 2.7.4.6). Catalysed by nucleoside-diphosphate kinase: L21SP2_0302.

## Adenine ribonucleotide degradation, AMP => Urate (module M00958, partly present)
(1) AMP => IMP. Reaction R00181. No gene is listed for this step.
(2) IMP => Inosine. IMP + H2O <=> Inosine + Orthophosphate (R01126, EC 3.1.3.5). Catalysed by 5'-nucleotidase: L21SP2_0126; 5'/3'-nucleotidase: L21SP2_1386; 5'-nucleotidase / UDP-sugar diphosphatase: L21SP2_0850, L21SP2_3376.
(3) From the substrate of step 1: AMP => Adenosine. AMP + H2O <=> Adenosine + Orthophosphate (R00183, EC 3.1.3.5). Catalysed by 5'-nucleotidase: L21SP2_0126; 5'/3'-nucleotidase: L21SP2_1386; 5'-nucleotidase / UDP-sugar diphosphatase: L21SP2_0850, L21SP2_3376.
(4) Adenosine => Inosine. Adenosine + H2O <=> Inosine + Ammonia (R01560, EC 3.5.4.4). Catalysed by adenosine deaminase: L21SP2_1605, L21SP2_3504; purine-nucleoside/S-methyl-5'-thioadenosine phosphorylase / adenosine deaminase: L21SP2_1429.
(5) Inosine <=> Hypoxanthine. Inosine + Orthophosphate <=> Hypoxanthine + alpha-D-Ribose 1-phosphate (R01863, EC 2.4.2.1). Catalysed by purine-nucleoside phosphorylase: L21SP2_0926; purine-nucleoside phosphorylase: L21SP2_1291; purine-nucleoside/S-methyl-5'-thioadenosine phosphorylase / adenosine deaminase: L21SP2_1429.
(6) Hypoxanthine => Xanthine. Reaction R01768 or R01769. No gene is listed for this step.
(7) Xanthine => Urate. Reaction R02103 or R02107. No gene is listed for this step.

## Guanine ribonucleotide degradation, GMP => Urate (module M00959, partly present)
(1) GMP => Guanosine. GMP + H2O <=> Guanosine + Orthophosphate (R01227, EC 3.1.3.5). Catalysed by 5'-nucleotidase: L21SP2_0126; 5'/3'-nucleotidase: L21SP2_1386; 5'-nucleotidase / UDP-sugar diphosphatase: L21SP2_0850, L21SP2_3376.
(2) Guanosine <=> Guanine. Guanosine + Orthophosphate <=> Guanine + alpha-D-Ribose 1-phosphate (R02147, EC 2.4.2.1). Catalysed by purine-nucleoside phosphorylase: L21SP2_0926; purine-nucleoside phosphorylase: L21SP2_1291; purine-nucleoside/S-methyl-5'-thioadenosine phosphorylase / adenosine deaminase: L21SP2_1429.
(3) Guanine => Xanthine. Reaction R01676. No gene is listed for this step.
(4) Xanthine => Urate. Reaction R02103 or R02107. No gene is listed for this step.

## Further reactions
- Adenine <=> AMP. AMP + Diphosphate <=> Adenine + 5-Phospho-alpha-D-ribose 1-diphosphate (R00190, EC 2.4.2.7). Catalysed by adenine phosphoribosyltransferase: L21SP2_1422.
- GMP => IMP. IMP + Ammonia + NADP+ <=> GMP + NADPH + H+ (R01134, EC 1.7.1.7). Catalysed by GMP reductase: L21SP2_0737.
- dGMP => Deoxyguanosine. dGMP + H2O <=> Deoxyguanosine + Orthophosphate (R01968, EC 3.1.3.5). Catalysed by 5'-nucleotidase: L21SP2_0126; 5'/3'-nucleotidase: L21SP2_1386; 5'-nucleotidase / UDP-sugar diphosphatase: L21SP2_0850, L21SP2_3376.
- Deoxyguanosine <=> Guanine. Deoxyguanosine + Orthophosphate <=> Guanine + 2-Deoxy-D-ribose 1-phosphate (R01969, EC 2.4.2.1). Catalysed by purine-nucleoside phosphorylase: L21SP2_0926; purine-nucleoside phosphorylase: L21SP2_1291.
- Uracil => UMP. UMP + Diphosphate <=> Uracil + 5-Phospho-alpha-D-ribose 1-diphosphate (R00966, EC 2.4.2.9). Catalysed by uracil phosphoribosyltransferase: L21SP2_1134.
- UMP => Uridine. UMP + H2O <=> Uridine + Orthophosphate (R00963, EC 3.1.3.5, 3.1.3.-). Catalysed by 5'-nucleotidase: L21SP2_0126; 5'/3'-nucleotidase: L21SP2_1386; pyrimidine 5'-nucleotidase: L21SP2_1588; 5'-nucleotidase / UDP-sugar diphosphatase: L21SP2_0850, L21SP2_3376.
- Uridine => UMP. ATP + Uridine <=> ADP + UMP (R00964, EC 2.7.1.48). Catalysed by uridine kinase: L21SP2_1393, L21SP2_2814.
- Uridine => UMP. GTP + Uridine <=> GDP + UMP (R00968, EC 2.7.1.48). Catalysed by uridine kinase: L21SP2_1393, L21SP2_2814.
- Uridine <=> Uracil. Uridine + Orthophosphate <=> Uracil + alpha-D-Ribose 1-phosphate (R01876, EC 2.4.2.2). Catalysed by pyrimidine-nucleoside phosphorylase: L21SP2_1638.
- CMP => Cytidine. CMP + H2O <=> Cytidine + Orthophosphate (R00511, EC 3.1.3.5, 3.1.3.-). Catalysed by 5'-nucleotidase: L21SP2_0126; 5'/3'-nucleotidase: L21SP2_1386; pyrimidine 5'-nucleotidase: L21SP2_1588; 5'-nucleotidase / UDP-sugar diphosphatase: L21SP2_0850, L21SP2_3376.
- Cytidine => CMP. ATP + Cytidine <=> ADP + CMP (R00513, EC 2.7.1.48). Catalysed by uridine kinase: L21SP2_1393, L21SP2_2814.
- CMP <=> CDP. ATP + CMP <=> ADP + CDP (R00512, EC 2.7.4.25). Catalysed by CMP/dCMP kinase: L21SP2_1787, L21SP2_2719.
- Cytidine => CMP. GTP + Cytidine <=> GDP + CMP (R00517, EC 2.7.1.48). Catalysed by uridine kinase: L21SP2_1393, L21SP2_2814.
- Cytidine => Uridine. Cytidine + H2O <=> Uridine + Ammonia (R01878, EC 3.5.4.5). Catalysed by cytidine deaminase: L21SP2_0858.
- Cytidine <=> Cytosine. Cytidine + Orthophosphate <=> Cytosine + alpha-D-Ribose 1-phosphate (R02296, EC 2.4.2.2). Catalysed by pyrimidine-nucleoside phosphorylase: L21SP2_1638.
- dUMP => dUDP. ATP + dUMP <=> ADP + dUDP (R02098, EC 2.7.4.9). Catalysed by dTMP kinase: L21SP2_1824.
- dUMP => Deoxyuridine. dUMP + H2O <=> Deoxyuridine + Orthophosphate (R02102, EC 3.1.3.5, 3.1.3.-). Catalysed by 5'-nucleotidase: L21SP2_0126; 5'/3'-nucleotidase: L21SP2_1386; pyrimidine 5'-nucleotidase: L21SP2_1588; 5'-nucleotidase / UDP-sugar diphosphatase: L21SP2_0850, L21SP2_3376.
- Deoxyuridine => dUMP. ATP + Deoxyuridine <=> ADP + dUMP (R02099, EC 2.7.1.21). Catalysed by thymidine kinase: L21SP2_1946.
- dCMP => Deoxycytidine. dCMP + H2O <=> Deoxycytidine + Orthophosphate (R01664, EC 3.1.3.5, 3.1.3.-). Catalysed by 5'-nucleotidase: L21SP2_0126; 5'/3'-nucleotidase: L21SP2_1386; pyrimidine 5'-nucleotidase: L21SP2_1588; 5'-nucleotidase / UDP-sugar diphosphatase: L21SP2_0850, L21SP2_3376.
- Deoxycytidine => dCMP. ATP + Deoxycytidine <=> ADP + dCMP (R01666, EC 2.7.1.74). Catalysed by deoxyadenosine/deoxycytidine kinase: L21SP2_3097.
- dCMP <=> dCDP. ATP + dCMP <=> ADP + dCDP (R01665, EC 2.7.4.25). Catalysed by CMP/dCMP kinase: L21SP2_1787, L21SP2_2719.
- Deoxycytidine => Deoxyuridine. Deoxycytidine + H2O <=> Deoxyuridine + Ammonia (R02485, EC 3.5.4.5). Catalysed by cytidine deaminase: L21SP2_0858.
- dCTP => dUTP. dCTP + H2O <=> dUTP + Ammonia (R02325, EC 3.5.4.13). Catalysed by dCTP deaminase: L21SP2_2425.
- dTMP => Thymidine. dTMP + H2O <=> Thymidine + Orthophosphate (R01569, EC 3.1.3.5, 3.1.3.-). Catalysed by 5'-nucleotidase: L21SP2_0126; 5'/3'-nucleotidase: L21SP2_1386; pyrimidine 5'-nucleotidase: L21SP2_1588; 5'-nucleotidase / UDP-sugar diphosphatase: L21SP2_0850, L21SP2_3376.
- Thymidine => dTMP. ATP + Thymidine <=> ADP + dTMP (R01567, EC 2.7.1.21). Catalysed by thymidine kinase: L21SP2_1946.
- Thymidine <=> Thymine. Thymidine + Orthophosphate <=> Thymine + 2-Deoxy-D-ribose 1-phosphate (R01570, EC 2.4.2.2). Catalysed by pyrimidine-nucleoside phosphorylase: L21SP2_1638.
- dTTP => dTMP. dTTP + H2O <=> dTMP + Diphosphate (R11323, EC 3.6.1.-). Catalysed by nucleoside triphosphate pyrophosphatase: L21SP2_1330.
- Adenosine <=> Adenine. Adenosine + Orthophosphate <=> Adenine + alpha-D-Ribose 1-phosphate (R01561, EC 2.4.2.1). Catalysed by purine-nucleoside phosphorylase: L21SP2_0926; purine-nucleoside phosphorylase: L21SP2_1291; purine-nucleoside/S-methyl-5'-thioadenosine phosphorylase / adenosine deaminase: L21SP2_1429.
- Xanthosine 5'-phosphate => Xanthosine. Xanthosine 5'-phosphate + H2O <=> Xanthosine + Orthophosphate (R02719, EC 3.1.3.5). Catalysed by 5'-nucleotidase: L21SP2_0126; 5'/3'-nucleotidase: L21SP2_1386; 5'-nucleotidase / UDP-sugar diphosphatase: L21SP2_0850, L21SP2_3376.
- Xanthosine <=> Xanthine. Xanthosine + Orthophosphate <=> Xanthine + alpha-D-Ribose 1-phosphate (R02297, EC 2.4.2.1). Catalysed by purine-nucleoside phosphorylase: L21SP2_0926; purine-nucleoside phosphorylase: L21SP2_1291.
- ATP => dATP. ATP + Formate <=> dATP + CO2 + H2O (R11634, EC 1.1.98.6). Catalysed by ribonucleoside-triphosphate reductase (formate): L21SP2_3319.
- GTP => dGTP. GTP + Formate <=> dGTP + CO2 + H2O (R11633, EC 1.1.98.6). Catalysed by ribonucleoside-triphosphate reductase (formate): L21SP2_3319.
- UTP => UMP. UTP + H2O <=> UMP + Diphosphate (R00662, EC 3.6.1.-). Catalysed by nucleoside triphosphate pyrophosphatase: L21SP2_1330.
- UTP => dUTP. UTP + Formate <=> dUTP + CO2 + H2O (R11635, EC 1.1.98.6). Catalysed by ribonucleoside-triphosphate reductase (formate): L21SP2_3319.
- CTP => CMP. CTP + H2O <=> CMP + Diphosphate (R00515, EC 3.6.1.-). Catalysed by nucleoside triphosphate pyrophosphatase: L21SP2_1330.
- CTP => dCTP. CTP + Formate <=> dCTP + CO2 + H2O (R11636, EC 1.1.98.6). Catalysed by ribonucleoside-triphosphate reductase (formate): L21SP2_3319.
- XTP => Xanthosine 5'-phosphate. XTP + H2O <=> Xanthosine 5'-phosphate + Diphosphate (R02720, EC 3.6.1.66). Catalysed by XTP/dITP diphosphohydrolase: L21SP2_2509.
- dIDP <=> dITP. ATP + dIDP <=> ADP + dITP (R03530, EC 2.7.4.6). Catalysed by nucleoside-diphosphate kinase: L21SP2_0302.
- dITP => 2'-Deoxyinosine 5'-phosphate. dITP + H2O <=> 2'-Deoxyinosine 5'-phosphate + Diphosphate (R03531, EC 3.6.1.66). Catalysed by XTP/dITP diphosphohydrolase: L21SP2_2509.
- 2'-Deoxyinosine 5'-phosphate => Deoxyinosine. 2'-Deoxyinosine 5'-phosphate + H2O <=> Deoxyinosine + Orthophosphate (R12958, EC 3.1.3.5). Catalysed by 5'-nucleotidase: L21SP2_0126; 5'/3'-nucleotidase: L21SP2_1386; 5'-nucleotidase / UDP-sugar diphosphatase: L21SP2_0850, L21SP2_3376.
- Deoxyinosine <=> Hypoxanthine. Deoxyinosine + Orthophosphate <=> Hypoxanthine + 2-Deoxy-D-ribose 1-phosphate (R02748, EC 2.4.2.1). Catalysed by purine-nucleoside phosphorylase: L21SP2_0926; purine-nucleoside phosphorylase: L21SP2_1291.
- IDP <=> ITP. ATP + IDP <=> ADP + ITP (R00722, EC 2.7.4.6). Catalysed by nucleoside-diphosphate kinase: L21SP2_0302.
- dAMP <=> dADP. ATP + dAMP <=> ADP + dADP (R01547, EC 2.7.4.3). Catalysed by adenylate kinase: L21SP2_1137.
- dAMP => Deoxyadenosine. dAMP + H2O <=> Deoxyadenosine + Orthophosphate (R02088, EC 3.1.3.5). Catalysed by 5'-nucleotidase: L21SP2_0126; 5'/3'-nucleotidase: L21SP2_1386; 5'-nucleotidase / UDP-sugar diphosphatase: L21SP2_0850, L21SP2_3376.
- Deoxyadenosine => dAMP. ATP + Deoxyadenosine <=> ADP + dAMP (R02089, EC 2.7.1.76). Catalysed by deoxyadenosine/deoxycytidine kinase: L21SP2_3097.
- Deoxyadenosine => Deoxyinosine. Deoxyadenosine + H2O <=> Deoxyinosine + Ammonia (R02556, EC 3.5.4.4). Catalysed by adenosine deaminase: L21SP2_1605, L21SP2_3504.
- Deoxyadenosine <=> Adenine. Deoxyadenosine + Orthophosphate <=> Adenine + 2-Deoxy-D-ribose 1-phosphate (R02557, EC 2.4.2.1). Catalysed by purine-nucleoside phosphorylase: L21SP2_0926; purine-nucleoside phosphorylase: L21SP2_1291.

## Modules complete in this genome
- Adenine ribonucleotide biosynthesis, IMP => ADP,ATP (M00049)
- Pyrimidine ribonucleotide biosynthesis, UMP => UDP/UTP,CDP/CTP (M00052)
- Deoxyribonucleotide biosynthesis, ADP/GDP/CDP/UDP => dATP/dGTP/dCTP/dUTP (M00053)
- Pyrimidine deoxyribonucleotide biosynthesis, UDP => dTTP (M00938)
